Arginine and proline metabolism in Lactobacillus pentosus KCA1
Subsystem of AGORA 1.03 Lactobacillus pentosus KCA1, a genome-scale metabolic model of Lactobacillus pentosus KCA1. It holds 22 reactions and 23 genes.

reaction | equation | compartment | EC | gene rule | PMID
1P4H2CBXLAH: 1-Pyrroline-4-hydroxy-2-carboxylate aminohydrolase (decyclizing) | 1-Pyrroline-4-hydroxy-2-carboxylate + Water + proton <=> 2,5-Dioxopentanoate + Ammonium | cytosol | - | g.24585.CDS.42 | -
5DOAN: 5-deoxyadenosine nuclosidase | 5-Deoxyadenosine + Water => 5-deoxyribose + Adenine | cytosol | - | - | -
ACOCT: N-acetylornithine carbamoyltransferase | N(2)-acetyl-L-ornithine + Carbamoyl phosphate => N-Acetyl-L-citrulline + hydrogenphosphate | cytosol | - | 1136177.4.peg.35 | -
ACOTA: acetylornithine transaminase | N(2)-acetyl-L-ornithine + 2-Oxoglutarate <=> 2-acetamido-5-oxopentanoate + L-glutamate(1-) | cytosol | 2.6.1.11 | 1136177.4.peg.34 | -
GLU5K: glutamate 5-kinase | ATP + L-glutamate(1-) => ADP + L-Glutamate 5-phosphate | cytosol | 2.7.2.11 | 1136177.4.peg.204 | -
G5SDr: Glutamate-5-semialdehyde dehydrogenase, reversible | L-Glutamate 5-phosphate + proton + Nicotinamide adenine dinucleotide phosphate - reduced <=> L-Glutamate 5-semialdehyde + Nicotinamide adenine dinucleotide phosphate + hydrogenphosphate | cytosol | - | 1136177.4.peg.205 | -
ORNTAC: ornithine transacetylase | N(2)-acetyl-L-ornithine + L-glutamate(1-) <=> N-acetyl-L-glutamate(2-) + Ornithine | cytosol | 2.3.1.35 | 1136177.4.peg.2293 or 1136177.4.peg.32 | -
ACGK: acetylglutamate kinase | N-acetyl-L-glutamate(2-) + ATP => N-acetyl-L-gamma-glutamyl phosphate(3-) + ADP | cytosol | 2.7.2.8 | 1136177.4.peg.33 | -
HYPSUCORNS: putative succinylornthine synthesis (hypothetical reaction) | Ornithine + Succinate => Water + N2-Succinyl-L-ornithine | cytosol | - | - | -
SUCORNTC: N-succinyl-L-ornithine transcarbamylase | Carbamoyl phosphate + N2-Succinyl-L-ornithine => hydrogenphosphate + N-succinyl-L-citrulline | cytosol | - | - | -
SUCCITRDSs: N-succinyl-L-citrulline desuccinylase (spontaneous) | Water + N-succinyl-L-citrulline => L-citrulline + proton + Succinate | cytosol | - | - | -
AMID: amidase | 4-Guanidinobutanamide + Water => 4-Guanidinobutanoate + Ammonium | cytosol | 3.5.1.4 | g.24585.CDS.2130 | -
AMID2: amidase | Water + 2-Phenylacetamide => Ammonium + phenylacetate | cytosol | 3.5.1.11, 3.5.1.4 | g.24585.CDS.2130 | -
AMID4: amidase | Acetamide + Water => acetate + Ammonium | cytosol | 3.5.1.4 | g.24585.CDS.2130 | -
AMID5: amidase | Acrylamide + Water => acrylate + Ammonium | cytosol | 3.5.1.4 | g.24585.CDS.2130 | -
EHGLAT: L-Erythro-4-Hydroxyglutamate:2-Oxoglutarate Aminotransferase | 2-Oxoglutarate + erythro-4-hydroxy-L-glutamate(1-) => 4-hydroxy-2-oxoglutarate(2-) + L-glutamate(1-) | cytosol | 2.6.1.23 | g.24585.CDS.100 or g.24585.CDS.1513 or g.24585.CDS.2006 or g.24585.CDS.2150 or g.24585.CDS.776 or g.24585.CDS.2519 or g.24585.CDS.1926 | -
DDPGA: 2-dehydro-3-deoxy-phosphogluconate aldolase | 4-hydroxy-2-oxoglutarate(2-) <=> glyoxylate + pyruvate | cytosol | 4.1.3.16, 4.1.3.42 | ((g.24585.CDS.3030 or g.24585.CDS.2948) and (g.24585.CDS.2948 or g.24585.CDS.2925)) or (g.24585.CDS.2925 or g.24585.CDS.2948) | -
GGGABADr: gamma-glutamyl-gamma aminobutyric acid dehydrogenase | gamma-glutamyl-gamma-butyraldehyde + Water + Nicotinamide adenine dinucleotide phosphate <=> gamma-glutamyl-gamma aminobutyric acid + 2 proton + Nicotinamide adenine dinucleotide phosphate - reduced | cytosol | 1.2.1.- | g.24585.CDS.2521 | -
GGGABARr: Gamma-glutamyl-gamma aminobutyric acid dehydrogenase, NAD | gamma-glutamyl-gamma-butyraldehyde + Water + Nicotinamide adenine dinucleotide <=> gamma-glutamyl-gamma aminobutyric acid + 2 proton + Nicotinamide adenine dinucleotide - reduced | cytosol | - | g.24585.CDS.2521 | -
MTAN: methylthioadenosine nucleosidase | 5-Methylthioadenosine + Water => 5-Methylthio-D-ribose + Adenine | cytosol | 3.2.2.16, 3.2.2.9 | g.24585.CDS.1644 and g.24585.CDS.1644 | -
P5CRyr: L-ProlineNADP+ 5-oxidoreductase | Nicotinamide adenine dinucleotide phosphate + L-proline <=> 1-Pyrroline-5-carboxylate + 2 proton + Nicotinamide adenine dinucleotide phosphate - reduced | cytosol | - | 1136177.4.peg.62 | -
PRO1x: L-ProlineNAD+ 5-Oxidoreductase | Nicotinamide adenine dinucleotide + L-proline => 1-Pyrroline-5-carboxylate + 2 proton + Nicotinamide adenine dinucleotide - reduced | cytosol | 1.5.1.2, 1.5.99.8 | g.24585.CDS.58 | -

Genes: g.24585.CDS.42, 1136177.4.peg.33, 1136177.4.peg.35, 1136177.4.peg.34, g.24585.CDS.2130, g.24585.CDS.3030, g.24585.CDS.2948, g.24585.CDS.2925, g.24585.CDS.100, g.24585.CDS.1513, g.24585.CDS.2006, g.24585.CDS.2150, g.24585.CDS.776, g.24585.CDS.2519, g.24585.CDS.1926, 1136177.4.peg.205, g.24585.CDS.2521, 1136177.4.peg.204, g.24585.CDS.1644, 1136177.4.peg.2293, 1136177.4.peg.32, 1136177.4.peg.62, g.24585.CDS.58